blankName (saracardoso/Metabolic_Models): Carnitine shuttle (mitochondrial)
Organism: Homo sapiens
112 reactions and 8 genes.

reaction | equation | compartment | EC | gene rule | PMID
MAR00161 | CoA + O-butanoylcarnitine <=> butyryl-CoA + L-carnitine | mitochondria | 2.3.1.7 | CRAT or CPT2 | 12133002, 4475632, 5810070
MAR00160 | L-carnitine [cytosol] + O-butanoylcarnitine [mitochondria] <=> L-carnitine [mitochondria] + O-butanoylcarnitine [cytosol] | several | - | SLC25A20 | 14598172, 18406340, 6361812, 8132483, 1735445, 1988962, 2351134, 2355017, 7892212
MAR00162 | L-carnitine [mitochondria] + L-octanoylcarnitine [cytosol] <=> L-carnitine [cytosol] + L-octanoylcarnitine [mitochondria] | several | - | SLC25A20 | 14598172, 18406340, 6361812, 8132483, 1735445, 1988962, 2351134, 2355017, 7892212
MAR02596 | L-carnitine [cytosol] + O-propanoylcarnitine [mitochondria] => L-carnitine [mitochondria] + O-propanoylcarnitine [cytosol] | several | - | SLC25A20 or SLC25A29 | 14598172, 18406340, 6361812, 8132483, 1735445, 1988962, 2351134, 2355017, 7892212 Closed in the default model.
MAR00163 | CoA + L-octanoylcarnitine <=> L-carnitine + octanoyl-CoA | mitochondria | 2.3.1.137 | CROT | 1735445, 1988962, 2355017, 6361812, 7892212
MAR02592 | L-carnitine [mitochondria] + O-acetylcarnitine [cytosol] => L-carnitine [cytosol] + O-acetylcarnitine [mitochondria] | several | - | SLC25A20 or SLC25A29 | 14598172, 18406340, 6361812, 8132483, 1735445, 1988962, 2351134, 2355017, 7892212 Closed in the default model.
MAR02603 | dodecanoylcarnitine [mitochondria] + L-carnitine [cytosol] <=> dodecanoylcarnitine [cytosol] + L-carnitine [mitochondria] | several | - | SLC22A9 or SLC22A1 or SLC25A20 or SLC25A29 or SLC22A4 | -
MAR02593 | CoA + O-acetylcarnitine <=> acetyl-CoA + L-carnitine | mitochondria | 2.3.1.7 | CRAT or CPT2 | 14598172, 2351134, 6361812, 8132483
MAR02598 | CoA + O-propanoylcarnitine <=> L-carnitine + propanoyl-CoA | mitochondria | 2.3.1.7 | CRAT or CPT2 | 12133002, 4475632, 5810070
MAR02600 | L-carnitine [mitochondria] + malonyl-carnitin [cytosol] => L-carnitine [cytosol] + malonyl-carnitin [mitochondria] | several | - | SLC22A9 or SLC22A1 or SLC25A20 or SLC25A29 or SLC22A4 | 14598172, 18406340, 6361812, 8132483, 1735445, 1988962, 2351134, 2355017, 7892212
MAR02606 | L-carnitine [cytosol] + tridecanoylcarnitine [mitochondria] <=> L-carnitine [mitochondria] + tridecanoylcarnitine [cytosol] | several | - | SLC22A9 or SLC22A1 or SLC25A20 or SLC25A29 or SLC22A4 | -
MAR02601 | CoA + malonyl-carnitin <=> L-carnitine + malonyl-CoA | mitochondria | 2.3.1.7 | CRAT or CPT2 | 1735445, 1988962, 2355017, 6361812, 7892212
MAR02604 | CoA + dodecanoylcarnitine <=> lauroyl-CoA + L-carnitine | mitochondria | 2.3.1.7 | CRAT or CPT2 | -
MAR02607 | CoA + tridecanoylcarnitine <=> L-carnitine + tridecanoyl-CoA | mitochondria | 2.3.1.7 | CRAT or CPT2 | -
MAR02609 | L-carnitine [cytosol] + tetradecanoylcarnitine [mitochondria] <=> L-carnitine [mitochondria] + tetradecanoylcarnitine [cytosol] | several | - | SLC22A9 or SLC22A1 or SLC25A20 or SLC25A29 or SLC22A4 | -
MAR02610 | CoA + tetradecanoylcarnitine <=> L-carnitine + myristoyl-CoA | mitochondria | 2.3.1.7 | CRAT or CPT2 | -
MAR02612 | L-carnitine [cytosol] + tetradecenoylcarnitine(5) [mitochondria] <=> L-carnitine [mitochondria] + tetradecenoylcarnitine(5) [cytosol] | several | - | SLC22A9 or SLC22A1 or SLC25A20 or SLC25A29 or SLC22A4 | -
MAR02613 | (9E)-tetradecenoyl-CoA + L-carnitine <=> CoA + tetradecenoylcarnitine(5) | mitochondria | 2.3.1.7 | CRAT or CPT2 | -
MAR02616 | L-carnitine [cytosol] + tetradecenoylcarnitine(7) [mitochondria] <=> L-carnitine [mitochondria] + tetradecenoylcarnitine(7) [cytosol] | several | - | SLC22A9 or SLC22A1 or SLC25A20 or SLC25A29 or SLC22A4 | -
MAR02618 | (7Z)-tetradecenoyl-CoA + L-carnitine <=> CoA + tetradecenoylcarnitine(7) | mitochondria | 2.3.1.7 | CRAT or CPT2 | -
MAR02621 | L-carnitine [cytosol] + tetradecenoylcarnitine(9) [mitochondria] <=> L-carnitine [mitochondria] + tetradecenoylcarnitine(9) [cytosol] | several | - | SLC22A9 or SLC22A1 or SLC25A20 or SLC25A29 or SLC22A4 | -
MAR02622 | 5-tetradecenoyl-CoA + L-carnitine <=> CoA + tetradecenoylcarnitine(9) | mitochondria | 2.3.1.7 | CRAT or CPT2 | -
MAR02625 | CoA + pentadecanoylcarnitine <=> L-carnitine + pentadecanoyl-CoA | mitochondria | 2.3.1.7 | CRAT or CPT2 | -
MAR02630 | CoA + L-palmitoylcarnitine <=> L-carnitine + palmitoyl-CoA | mitochondria | 2.3.1.7 | CRAT or CPT2 | 1735445, 1988962, 2355017, 6361812, 7892212, 7711730
MAR02635 | 7-hexadecenoyl-CoA + L-carnitine <=> CoA + hexadecenoylcarnitine(9) | mitochondria | 2.3.1.7 | CRAT or CPT2 | -
MAR02634 | hexadecenoylcarnitine(9) [mitochondria] + L-carnitine [cytosol] => hexadecenoylcarnitine(9) [cytosol] + L-carnitine [mitochondria] | several | - | SLC22A9 or SLC22A1 or SLC25A20 or SLC25A29 or SLC22A4 | - Closed in the default model.
MAR02640 | CoA + palmitoleoyl-carnitine <=> L-carnitine + palmitoleoyl-CoA | mitochondria | 2.3.1.7 | CRAT or CPT2 | 1735445, 1988962, 2355017, 6361812, 7892212
MAR02646 | CoA + heptadecanoylcarnitine <=> heptadecanoyl-CoA + L-carnitine | mitochondria | 2.3.1.7 | CRAT or CPT2 | -
MAR02649 | heptadecenoylcarnitine(7) [mitochondria] + L-carnitine [cytosol] <=> heptadecenoylcarnitine(7) [cytosol] + L-carnitine [mitochondria] | several | - | SLC22A9 or SLC22A1 or SLC25A20 or SLC25A29 or SLC22A4 | -
MAR02650 | (10Z)-heptadecenoyl-CoA + L-carnitine <=> CoA + heptadecenoylcarnitine(7) | mitochondria | 2.3.1.7 | CRAT or CPT2 | -
MAR02652 | heptadecenoylcarnitine(8) [mitochondria] + L-carnitine [cytosol] <=> heptadecenoylcarnitine(8) [cytosol] + L-carnitine [mitochondria] | several | - | SLC22A9 or SLC22A1 or SLC25A20 or SLC25A29 or SLC22A4 | -
MAR02653 | 9-heptadecenoyl-CoA + L-carnitine <=> CoA + heptadecenoylcarnitine(8) | mitochondria | 2.3.1.7 | CRAT or CPT2 | -
MAR02656 | CoA + stearoylcarnitine <=> L-carnitine + stearoyl-CoA | mitochondria | 2.3.1.7 | CRAT or CPT2 | -
MAR02659 | (13Z)-octadecenoyl-CoA + L-carnitine <=> CoA + octadecenoylcarnitine(5) | mitochondria | 2.3.1.7 | CRAT or CPT2 | -
MAR02658 | L-carnitine [cytosol] + octadecenoylcarnitine(5) [mitochondria] => L-carnitine [mitochondria] + octadecenoylcarnitine(5) [cytosol] | several | - | SLC22A9 or SLC22A1 or SLC25A20 or SLC25A29 or SLC22A4 | - Closed in the default model.
MAR02661 | L-carnitine [cytosol] + octadecenoylcarnitine(7) [mitochondria] <=> L-carnitine [mitochondria] + octadecenoylcarnitine(7) [cytosol] | several | - | SLC22A9 or SLC22A1 or SLC25A20 or SLC25A29 or SLC22A4 | -
MAR02662 | CoA + octadecenoylcarnitine(7) <=> cis-vaccenoyl-CoA + L-carnitine | mitochondria | 2.3.1.7 | CRAT or CPT2 | -
MAR02664 | L-carnitine [cytosol] + L-oleoylcarnitine [mitochondria] <=> L-carnitine [mitochondria] + L-oleoylcarnitine [cytosol] | several | - | SLC22A9 or SLC22A1 or SLC25A20 or SLC25A29 or SLC22A4 | 14598172, 18406340, 6361812, 8132483, 1735445, 1988962, 2351134, 2355017, 7892212
MAR02665 | CoA + L-oleoylcarnitine <=> L-carnitine + oleoyl-CoA | mitochondria | 2.3.1.7 | CRAT or CPT2 | 1735445, 1988962, 2355017, 6361812, 7892212
MAR02667 | (9E)-octadecenoylcarnitine [cytosol] + L-carnitine [mitochondria] => (9E)-octadecenoylcarnitine [mitochondria] + L-carnitine [cytosol] | several | - | SLC22A9 or SLC22A1 or SLC25A20 or SLC25A29 or SLC22A4 | - Closed in the default model.
MAR02668 | (9E)-octadecenoyl-CoA + L-carnitine <=> (9E)-octadecenoylcarnitine + CoA | mitochondria | 2.3.1.7 | CRAT or CPT2 | -
MAR02624 | L-carnitine [cytosol] + pentadecanoylcarnitine [mitochondria] => L-carnitine [mitochondria] + pentadecanoylcarnitine [cytosol] | several | - | SLC22A9 or SLC22A1 or SLC25A20 or SLC25A29 or SLC22A4 | - Closed in the default model.
MAR02670 | L-carnitine [cytosol] + octadecenoylcarnitine(11) [mitochondria] <=> L-carnitine [mitochondria] + octadecenoylcarnitine(11) [cytosol] | several | - | SLC22A9 or SLC22A1 or SLC25A20 or SLC25A29 or SLC22A4 | -
MAR02671 | (7Z)-octadecenoyl-CoA + L-carnitine <=> CoA + octadecenoylcarnitine(11) | mitochondria | 2.3.1.7 | CRAT or CPT2 | -
MAR02673 | (6Z,9Z)-octadecadienoylcarnitine [cytosol] + L-carnitine [mitochondria] => (6Z,9Z)-octadecadienoylcarnitine [mitochondria] + L-carnitine [cytosol] | several | - | SLC22A9 or SLC22A1 or SLC25A20 or SLC25A29 or SLC22A4 | - Closed in the default model.
MAR02674 | (6Z,9Z)-octadecadienoyl-CoA + L-carnitine <=> (6Z,9Z)-octadecadienoylcarnitine + CoA | mitochondria | 2.3.1.7 | CRAT or CPT2 | -
MAR02629 | L-carnitine [cytosol] + L-palmitoylcarnitine [mitochondria] => L-carnitine [mitochondria] + L-palmitoylcarnitine [cytosol] | several | - | SLC22A9 or SLC22A1 or SLC25A20 or SLC25A29 or SLC22A4 | 14598172, 18406340, 6361812, 8132483, 1735445, 1988962, 2351134, 2355017, 7892212, 9399886 Closed in the default model.
MAR02676 | L-carnitine [cytosol] + nonadecanoylcarnitine [mitochondria] <=> L-carnitine [mitochondria] + nonadecanoylcarnitine [cytosol] | several | - | SLC22A9 or SLC22A1 or SLC25A20 or SLC25A29 or SLC22A4 | -
MAR02677 | CoA + nonadecanoylcarnitine <=> L-carnitine + nonadecanoyl-CoA | mitochondria | 2.3.1.7 | CRAT or CPT2 | -
MAR02680 | CoA + eicosanoylcarnitine <=> eicosanoyl-CoA + L-carnitine | mitochondria | 2.3.1.7 | CRAT or CPT2 | -
MAR02682 | eicosenoylcarnitine(7) [mitochondria] + L-carnitine [cytosol] <=> eicosenoylcarnitine(7) [cytosol] + L-carnitine [mitochondria] | several | - | SLC22A9 or SLC22A1 or SLC25A20 or SLC25A29 or SLC22A4 | -
MAR02683 | (13Z)-eicosenoyl-CoA + L-carnitine <=> CoA + eicosenoylcarnitine(7) | mitochondria | 2.3.1.7 | CRAT or CPT2 | -
MAR02685 | eicosenoylcarnitine(9) [mitochondria] + L-carnitine [cytosol] <=> eicosenoylcarnitine(9) [cytosol] + L-carnitine [mitochondria] | several | - | SLC22A9 or SLC22A1 or SLC25A20 or SLC25A29 or SLC22A4 | -
MAR02686 | (11Z)-eicosenoyl-CoA + L-carnitine <=> CoA + eicosenoylcarnitine(9) | mitochondria | 2.3.1.7 | CRAT or CPT2 | -
MAR02688 | eicosenoylcarnitine(11) [mitochondria] + L-carnitine [cytosol] <=> eicosenoylcarnitine(11) [cytosol] + L-carnitine [mitochondria] | several | - | SLC22A9 or SLC22A1 or SLC25A20 or SLC25A29 or SLC22A4 | -
MAR02689 | 9-eicosenoyl-CoA + L-carnitine <=> CoA + eicosenoylcarnitine(11) | mitochondria | 2.3.1.7 | CRAT or CPT2 | -
MAR02691 | (8Z,11Z)-eicosadienoylcarnitine [cytosol] + L-carnitine [mitochondria] <=> (8Z,11Z)-eicosadienoylcarnitine [mitochondria] + L-carnitine [cytosol] | several | - | SLC22A9 or SLC22A1 or SLC25A20 or SLC25A29 or SLC22A4 | -
MAR02692 | (8Z,11Z)-eicosadienoyl-CoA + L-carnitine <=> (8Z,11Z)-eicosadienoylcarnitine + CoA | mitochondria | 2.3.1.7 | CRAT or CPT2 | -
MAR02638 | L-carnitine [cytosol] + palmitoleoyl-carnitine [mitochondria] => L-carnitine [mitochondria] + palmitoleoyl-carnitine [cytosol] | several | - | SLC22A9 or SLC22A1 or SLC25A20 or SLC25A29 or SLC22A4 | 14598172, 18406340, 6361812, 8132483, 1735445, 1988962, 2351134, 2355017, 7892212 Closed in the default model.
MAR02695 | (5Z,8Z,11Z)-eicosatrienoylcarnitine [cytosol] + L-carnitine [mitochondria] <=> (5Z,8Z,11Z)-eicosatrienoylcarnitine [mitochondria] + L-carnitine [cytosol] | several | - | SLC22A9 or SLC22A1 or SLC25A20 or SLC25A29 or SLC22A4 | -
MAR02697 | (5Z,8Z,11Z)-eicosatrienoyl-CoA + L-carnitine <=> (5Z,8Z,11Z)-eicosatrienoylcarnitine + CoA | mitochondria | 2.3.1.7 | CRAT or CPT2 | -
MAR02644 | heptadecanoylcarnitine [mitochondria] + L-carnitine [cytosol] => heptadecanoylcarnitine [cytosol] + L-carnitine [mitochondria] | several | - | SLC22A9 or SLC22A1 or SLC25A20 or SLC25A29 or SLC22A4 | - Closed in the default model.
MAR02700 | heneicosanoylcarnitine [mitochondria] + L-carnitine [cytosol] <=> heneicosanoylcarnitine [cytosol] + L-carnitine [mitochondria] | several | - | SLC22A9 or SLC22A1 or SLC25A20 or SLC25A29 or SLC22A4 | -
MAR02701 | CoA + heneicosanoylcarnitine <=> heneicosanoyl-CoA + L-carnitine | mitochondria | 2.3.1.7 | CRAT or CPT2 | -
MAR02703 | docosanoylcarnitine [mitochondria] + L-carnitine [cytosol] <=> docosanoylcarnitine [cytosol] + L-carnitine [mitochondria] | several | - | SLC22A9 or SLC22A1 or SLC25A20 or SLC25A29 or SLC22A4 | -
MAR02704 | CoA + docosanoylcarnitine <=> docosanoyl-CoA + L-carnitine | mitochondria | 2.3.1.7 | CRAT or CPT2 | -
MAR02706 | docosenoylcarnitine [mitochondria] + L-carnitine [cytosol] <=> docosenoylcarnitine [cytosol] + L-carnitine [mitochondria] | several | - | SLC22A9 or SLC22A1 or SLC25A20 or SLC25A29 or SLC22A4 | -
MAR02707 | (13Z)-docosenoyl-CoA + L-carnitine <=> CoA + docosenoylcarnitine | mitochondria | 2.3.1.7 | CRAT or CPT2 | -
MAR02709 | docosenoylcarnitine(11) [mitochondria] + L-carnitine [cytosol] <=> docosenoylcarnitine(11) [cytosol] + L-carnitine [mitochondria] | several | - | SLC22A9 or SLC22A1 or SLC25A20 or SLC25A29 or SLC22A4 | -
MAR02710 | (11Z)-docosenoyl-CoA + L-carnitine <=> CoA + docosenoylcarnitine(11) | mitochondria | 2.3.1.7 | CRAT or CPT2 | -
MAR02712 | L-carnitine [cytosol] + octadecatrienoylcarnitine [mitochondria] <=> L-carnitine [mitochondria] + octadecatrienoylcarnitine [cytosol] | several | - | SLC22A9 or SLC22A1 or SLC25A20 or SLC25A29 or SLC22A4 | -
MAR02713 | CoA + octadecatrienoylcarnitine <=> L-carnitine + linolenoyl-CoA | mitochondria | 2.3.1.7 | CRAT or CPT2 | -
MAR02715 | (6Z,9Z,12Z,15Z)-octadecatetraenoylcarnitine [cytosol] + L-carnitine [mitochondria] => (6Z,9Z,12Z,15Z)-octadecatetraenoylcarnitine [mitochondria] + L-carnitine [cytosol] | several | - | SLC22A9 or SLC22A1 or SLC25A20 or SLC25A29 or SLC22A4 | - Closed in the default model.
MAR02716 | (6Z,9Z,12Z,15Z)-octadecatetraenoyl-CoA + L-carnitine <=> (6Z,9Z,12Z,15Z)-octadecatetraenoylcarnitine + CoA | mitochondria | 2.3.1.7 | CRAT or CPT2 | -
MAR02655 | L-carnitine [cytosol] + stearoylcarnitine [mitochondria] => L-carnitine [mitochondria] + stearoylcarnitine [cytosol] | several | - | SLC22A9 or SLC22A1 or SLC25A20 or SLC25A29 or SLC22A4 | - Closed in the default model.
MAR02718 | (8Z,11Z,14Z,17Z)-eicosatetraenoylcarnitine [cytosol] + L-carnitine [mitochondria] => (8Z,11Z,14Z,17Z)-eicosatetraenoylcarnitine [mitochondria] + L-carnitine [cytosol] | several | - | SLC22A9 or SLC22A1 or SLC25A20 or SLC25A29 or SLC22A4 | - Closed in the default model.
MAR02719 | (8Z,11Z,14Z,17Z)-eicosatetraenoyl-CoA + L-carnitine <=> (8Z,11Z,14Z,17Z)-eicosatetraenoylcarnitine + CoA | mitochondria | 2.3.1.7 | CRAT or CPT2 | -
MAR02679 | eicosanoylcarnitine [mitochondria] + L-carnitine [cytosol] => eicosanoylcarnitine [cytosol] + L-carnitine [mitochondria] | several | - | SLC22A9 or SLC22A1 or SLC25A20 or SLC25A29 or SLC22A4 | - Closed in the default model.
MAR02722 | (5Z,8Z,11Z,14Z,17Z)-eicosapentaenoylcarnitine [cytosol] + L-carnitine [mitochondria] => (5Z,8Z,11Z,14Z,17Z)-eicosapentaenoylcarnitine [mitochondria] + L-carnitine [cytosol] | several | - | SLC22A9 or SLC22A1 or SLC25A20 or SLC25A29 or SLC22A4 | - Closed in the default model.
MAR02724 | (5Z,8Z,11Z,14Z,17Z)-eicosapentaenoyl-CoA + L-carnitine <=> (5Z,8Z,11Z,14Z,17Z)-eicosapentaenoylcarnitine + CoA | mitochondria | 2.3.1.7 | CRAT or CPT2 | -
MAR02727 | (7Z,10Z,13Z,16Z,19Z)-docosapentaenoylcarnitine [cytosol] + L-carnitine [mitochondria] <=> (7Z,10Z,13Z,16Z,19Z)-docosapentaenoylcarnitine [mitochondria] + L-carnitine [cytosol] | several | - | SLC22A9 or SLC22A1 or SLC25A20 or SLC25A29 or SLC22A4 | -
MAR02729 | (7Z,10Z,13Z,16Z,19Z)-docosapentaenoyl-CoA + L-carnitine <=> (7Z,10Z,13Z,16Z,19Z)-docosapentaenoylcarnitine + CoA | mitochondria | 2.3.1.7 | CRAT or CPT2 | -
MAR02731 | docosahexaenoylcarnitine [mitochondria] + L-carnitine [cytosol] <=> docosahexaenoylcarnitine [cytosol] + L-carnitine [mitochondria] | several | - | SLC22A9 or SLC22A1 or SLC25A20 or SLC25A29 or SLC22A4 | -
MAR02732 | (4Z,7Z,10Z,13Z,16Z,19Z)-docosahexaenoyl-CoA + L-carnitine <=> CoA + docosahexaenoylcarnitine | mitochondria | 2.3.1.7 | CRAT or CPT2 | -
MAR02734 | (11Z,14Z,17Z)-eicosatrienoylcarnitine [cytosol] + L-carnitine [mitochondria] <=> (11Z,14Z,17Z)-eicosatrienoylcarnitine [mitochondria] + L-carnitine [cytosol] | several | - | SLC22A9 or SLC22A1 or SLC25A20 or SLC25A29 or SLC22A4 | -
MAR02735 | (11Z,14Z,17Z)-eicosatrienoyl-CoA + L-carnitine <=> (11Z,14Z,17Z)-eicosatrienoylcarnitine + CoA | mitochondria | 2.3.1.7 | CRAT or CPT2 | -
MAR02737 | 13,16,19-docosatrienoylcarnitine [cytosol] + L-carnitine [mitochondria] <=> 13,16,19-docosatrienoylcarnitine [mitochondria] + L-carnitine [cytosol] | several | - | SLC22A9 or SLC22A1 or SLC25A20 or SLC25A29 or SLC22A4 | -
MAR02738 | 13,16,19-docosatrienoyl-CoA + L-carnitine <=> 13,16,19-docosatrienoylcarnitine + CoA | mitochondria | 2.3.1.7 | CRAT or CPT2 | -
MAR02740 | 10,13,16,19-docosatetraenoylcarnitine [cytosol] + L-carnitine [mitochondria] <=> 10,13,16,19-docosatetraenoylcarnitine [mitochondria] + L-carnitine [cytosol] | several | - | SLC22A9 or SLC22A1 or SLC25A20 or SLC25A29 or SLC22A4 | -
MAR02741 | 10,13,16,19-docosatetraenoyl-CoA + L-carnitine <=> 10,13,16,19-docosatetraenoylcarnitine + CoA | mitochondria | 2.3.1.7 | CRAT or CPT2 | -
MAR02744 | L-carnitine [cytosol] + linoleic-carnitine [mitochondria] => L-carnitine [mitochondria] + linoleic-carnitine [cytosol] | several | - | SLC22A9 or SLC22A1 or SLC25A20 or SLC25A29 or SLC22A4 | - Closed in the default model.
MAR02750 | CoA + gamma-linolenoylcarnitine <=> gamma-linolenoyl-CoA + L-carnitine | mitochondria | 2.3.1.7 | CRAT or CPT2 | -
MAR02754 | CoA + eicosatrienoylcarnitine <=> dihomo-gamma-linolenoyl-CoA + L-carnitine | mitochondria | 2.3.1.7 | CRAT or CPT2 | -
MAR02758 | arachidonyl-carnitine + CoA <=> arachidonyl-CoA + L-carnitine | mitochondria | 2.3.1.7 | CRAT or CPT2 | -
MAR02761 | (7Z,10Z,13Z,16Z)-docosatetraenoyl-CoA + L-carnitine <=> CoA + ocosatetraenoylcarnitine | mitochondria | 2.3.1.7 | CRAT or CPT2 | -
MAR02760 | L-carnitine [cytosol] + ocosatetraenoylcarnitine [mitochondria] => L-carnitine [mitochondria] + ocosatetraenoylcarnitine [cytosol] | several | - | SLC22A9 or SLC22A1 or SLC25A20 or SLC25A29 or SLC22A4 | - Closed in the default model.
MAR02764 | (4Z,7Z,10Z,13Z,16Z)-docosapentaenoylcarnitine [cytosol] + L-carnitine [mitochondria] => (4Z,7Z,10Z,13Z,16Z)-docosapentaenoylcarnitine [mitochondria] + L-carnitine [cytosol] | several | - | SLC22A9 or SLC22A1 or SLC25A20 or SLC25A29 or SLC22A4 | - Closed in the default model.
MAR02766 | (4Z,7Z,10Z,13Z,16Z)-docosapentaenoyl-CoA + L-carnitine <=> (4Z,7Z,10Z,13Z,16Z)-docosapentaenoylcarnitine + CoA | mitochondria | 2.3.1.7 | CRAT or CPT2 | -
MAR02748 | gamma-linolenoylcarnitine [mitochondria] + L-carnitine [cytosol] => gamma-linolenoylcarnitine [cytosol] + L-carnitine [mitochondria] | several | - | SLC22A9 or SLC22A1 or SLC25A20 or SLC25A29 or SLC22A4 | - Closed in the default model.
MAR02769 | eicosadienoylcarnitine [mitochondria] + L-carnitine [cytosol] <=> eicosadienoylcarnitine [cytosol] + L-carnitine [mitochondria] | several | - | SLC22A9 or SLC22A1 or SLC25A20 or SLC25A29 or SLC22A4 | -
MAR02770 | (11Z,14Z)-eicosadienoyl-CoA + L-carnitine <=> CoA + eicosadienoylcarnitine | mitochondria | 2.3.1.7 | CRAT or CPT2 | -
MAR02772 | (13Z,16Z)-docosadienoylcarnitine [cytosol] + L-carnitine [mitochondria] <=> (13Z,16Z)-docosadienoylcarnitine [mitochondria] + L-carnitine [cytosol] | several | - | SLC22A9 or SLC22A1 or SLC25A20 or SLC25A29 or SLC22A4 | -
MAR02773 | (13Z,16Z)-docosadienoyl-CoA + L-carnitine <=> (13Z,16Z)-docosadienoylcarnitine + CoA + H+ | mitochondria | 2.3.1.7 | CRAT or CPT2 | -
MAR02753 | eicosatrienoylcarnitine [mitochondria] + L-carnitine [cytosol] => eicosatrienoylcarnitine [cytosol] + L-carnitine [mitochondria] | several | - | SLC22A9 or SLC22A1 or SLC25A20 or SLC25A29 or SLC22A4 | - Closed in the default model.
MAR02775 | 10,13,16-docosatrienoylcarnitine [cytosol] + L-carnitine [mitochondria] <=> 10,13,16-docosatrienoylcarnitine [mitochondria] + L-carnitine [cytosol] | several | - | SLC22A9 or SLC22A1 or SLC25A20 or SLC25A29 or SLC22A4 | -
MAR02776 | 10,13,16-docosatrienoyl-CoA + L-carnitine <=> 10,13,16-docosatrienoylcarnitine + CoA | mitochondria | 2.3.1.7 | CRAT or CPT2 | -
MAR02757 | arachidonyl-carnitine [mitochondria] + L-carnitine [cytosol] => arachidonyl-carnitine [cytosol] + L-carnitine [mitochondria] | several | - | SLC22A9 or SLC22A1 or SLC25A20 or SLC25A29 or SLC22A4 | - Closed in the default model.
MAR03519 | 4(R),8-dimethyl-nonanoyl-CoA + L-carnitine <=> 4,8-dimethylnonanoylcarnitine + CoA | mitochondria | - | - | -
MAR03520 | 4,8-dimethylnonanoylcarnitine [cytosol] + L-carnitine [mitochondria] => 4,8-dimethylnonanoylcarnitine [mitochondria] + L-carnitine [cytosol] | several | - | - | - Closed in the default model.
MAR08417 | 2(S),6-dimethyl-heptanoyl-CoA + L-carnitine => 2,6-dimethylheptanoyl-carnitine + CoA | mitochondria | - | - | - Closed in the default model.
MAR08418 | 2,6-dimethylheptanoyl-carnitine [cytosol] + L-carnitine [mitochondria] => 2,6-dimethylheptanoyl-carnitine [mitochondria] + L-carnitine [cytosol] | several | - | - | - Closed in the default model.
MAR02745 | CoA + linoleic-carnitine => L-carnitine + linoleoyl-CoA | mitochondria | 2.3.1.7 | CRAT or CPT2 | -